One subsystem of AGORA 1.03 Dyadobacter fermentans DSM 18053, a genome-scale metabolic model of Dyadobacter fermentans DSM 18053: 11 reactions and 10 genes.

1. adenylsuccinate lyase, EC 4.3.2.2
   N6-(1,2-Dicarboxyethyl)-AMP <=> AMP + Fumarate  (cytosol)
   Genes: 471854.4.peg.3761

2. adenylosuccinate lyase, EC 4.3.2.2
   (S)-2-[5-Amino-1-(5-phospho-D-ribosyl)imidazole-4-carboxamido]succinate <=> 5-Amino-1-(5-Phospho-D-ribosyl)imidazole-4-carboxamide + Fumarate  (cytosol)
   Genes: 471854.4.peg.3761

3. Phosphoribosylaminoimidazolecarboxamide Formyltransferase, EC 2.1.2.3
   10-Formyltetrahydrofolate + 5-Amino-1-(5-Phospho-D-ribosyl)imidazole-4-carboxamide <=> 5-Formamido-1-(5-phospho-D-ribosyl)imidazole-4-carboxamide + 5,6,7,8-Tetrahydrofolate  (cytosol)
   Genes: 471854.4.peg.4960

4. IMP Cyclohydrolase, EC 2.1.2.3, 3.5.4.10
   Water + IMP <=> 5-Formamido-1-(5-phospho-D-ribosyl)imidazole-4-carboxamide  (cytosol)
   Genes: 471854.4.peg.4960

5. Glutamine Phosphoribosyldiphosphate Amidotransferase, EC 2.4.2.14
   L-glutamine + Water + 5-Phospho-alpha-D-ribose 1-diphosphate => L-glutamate(1-) + Diphosphate + 5-Phospho-beta-D-ribosylamine  (cytosol)
   Genes: 471854.4.peg.18

6. phosphoribosylglycinamide synthetase
   ATP + Glycine + 5-Phospho-beta-D-ribosylamine => ADP + N1-(5-Phospho-D-ribosyl)glycinamide + proton + hydrogenphosphate  (cytosol)
   Genes: 471854.4.peg.3697

7. phosphoribosylglycinamide formyltransferase, irreversible
   10-Formyltetrahydrofolate + N1-(5-Phospho-D-ribosyl)glycinamide => N2-Formyl-N1-(5-phospho-D-ribosyl)glycinamide + proton + 5,6,7,8-Tetrahydrofolate  (cytosol)
   Genes: 471854.4.peg.5582

8. Phosphoribosylformylglycinamidine Synthase, EC 6.3.5.3
   ATP + N2-Formyl-N1-(5-phospho-D-ribosyl)glycinamide + L-glutamine + Water => ADP + 2-(Formamido)-N1-(5-phospho-D-ribosyl)acetamidine + L-glutamate(1-) + proton + hydrogenphosphate  (cytosol)
   Genes: 471854.4.peg.2380

9. phosphoribosylaminoimidazole synthase, EC 6.3.3.1
   ATP + 2-(Formamido)-N1-(5-phospho-D-ribosyl)acetamidine => ADP + 5-amino-1-(5-phospho-D-ribosyl)imidazole + 2 proton + hydrogenphosphate  (cytosol)
   Genes: 471854.4.peg.4651

10. Phosphoribosylaminoimidazole carboxylase
   5-amino-1-(5-phospho-D-ribosyl)imidazole + ATP + Bicarbonate => 5-amino-1-(5-phospho-D-ribosyl)imidazole-4-carboxylate + ADP + proton + hydrogenphosphate  (cytosol)
   Genes: 471854.4.peg.2539 or 471854.4.peg.2540

11. phosphoribosylaminoimidazolesuccinocarboxamide synthase, EC 6.3.2.6
   5-amino-1-(5-phospho-D-ribosyl)imidazole-4-carboxylate + L-aspartate(1-) + ATP => (S)-2-[5-Amino-1-(5-phospho-D-ribosyl)imidazole-4-carboxamido]succinate + ADP + proton + hydrogenphosphate  (cytosol)
   Genes: 471854.4.peg.2827

Subsystem: Purine synthesis